867914.5 (emmamglass/PATHGENN): Methane metabolism
Organism: Staphylococcus aureus LAC
11 reactions and 11 genes.
The model file names no subsystems; reactions are grouped by the subsystem or pathway that their identifiers have in BiGG, VMH, KEGG or MetaCyc, so a group may be only a fragment of its pathway.
Gene identifiers with a prefix, such as sac:SACOL2622, appear to be sequence matches in KEGG and can belong to other species.

- Glyceraldehyde3-phosphate + Glycerone-phosphate <-> D-fructose-1,6-bisphosphate in the cytosol. Fructose-Bisphosphate Aldolase, Putative (EC 4.1.2.13), encoded by sac:SACOL2622 or sau:SA1927.
- H2O + D-fructose-1,6-bisphosphate <-> D-fructose-6-phosphate + Phosphate in the cytosol. Fructose-1,6-Bisphosphatase, Putative / D-Fructose-1,6-Bisphosphate 1-Phosphohydrolase, Putative / Fbpase, Putative (EC 3.1.3.11), encoded by sac:SACOL2527.
- D-arabino-6-Phospho-hex-3-ulose <-> D-fructose-6-phosphate in the cytosol. D-Arabino-Hex-3-Ulose-6-Phosphate Isomerase (EC 5.3.1.27), encoded by sau:SA0529.
- ATP + D-fructose-6-phosphate <-> ADP + H+ + D-fructose-1,6-bisphosphate in the cytosol. Phosphofructokinase (EC 2.7.1.11), encoded by sah:SaurJH1_1789.
- L-Glutamate + Methanamine <-> N-Methyl-L-glutamate + NH3 in the cytosol. Methylamine:L-glutamate N-methyltransferase (EC 2.1.1.21), encoded by gah:GAH_01669.
- H4MPT + L-Serine <-> 5,10-Methylenetetrahydromethanopterin + H2O + Glycine in the cytosol. 5,10-methylenetetrahydromethanopterin:glycine hydroxymethyltransferase (EC 2.1.2.-, 2.1.2.1), encoded by sax:USA300HOU_2103.
- S-Formylglutathione + H2O <-> GSH + Formate + H+ in the cytosol. S-FORMYLGLUTATHIONE-HYDROLASE-RXN (EC 3.1.2.12), encoded by elo:EC042_0392.
- Formylmethanofuran + H2O <-> Methanofuran + Formate in the cytosol. rxn07849 (EC 1.2.99.5), encoded by mhi:Mhar_0798.
- 7,8-didemethyl-8-hydroxy-5-deazariboflavin + lactyl-(2)-diphospho-(5')-guanosine -> 10-[(2S,3S,4R)-5-{[(1S)-1-carboxylatoethyl phosphonato]oxy}-2,3,4-trihydroxypentyl]-8-hydroxy- 2,4-dioxo-2H,3H,4H,10H-pyrimido[4,5-b]quinolin-3-ide + H+ + GMP in the cytosol. (2S)-Lactyl-2-Diphospho-5'-Guanosine:7,8-Didemethyl-8-Hydroxy-5-Deazariboflavin Lactylphosphotransferase (EC 2.7.8.28), encoded by msi:Msm_0974.
- 10-[(2S,3S,4R)-5-{[(1S)-1-carboxylatoethyl phosphonato]oxy}-2,3,4-trihydroxypentyl]-8-hydroxy- 2,4-dioxo-2H,3H,4H,10H-pyrimido[4,5-b]quinolin-3-ide + L-Glutamate + GTP -> Coenzyme F420-1 + Phosphate + GDP + H+ in the cytosol. L-glutamate:coenzyme F420-0 ligase (GDP-forming) (EC 6.3.2.31), encoded by sauo:BV401_19200.
- Coenzyme F420-1 + L-Glutamate + GTP -> Coenzyme F420 + Phosphate + GDP + H+ in the cytosol. L-glutamate:coenzyme F420-1 ligase (GDP-forming) (EC 6.3.2.34), encoded by sauo:BV401_19200.